Tryptophan metabolism in Faecalitalea cylindroides T2-87
Subsystem of 717960.3 (emmamglass/Bacterial_Pathogens_GENRE_Database), a genome-scale metabolic model of Faecalitalea cylindroides T2-87. It holds 4 reactions and 4 genes.
The model file names no subsystems; reactions are grouped by the subsystem or pathway that their identifiers have in BiGG, VMH, KEGG or MetaCyc, so a group may be only a fragment of its pathway.
Gene identifiers with a prefix, such as vei:Veis_0353, appear to be sequence matches in KEGG and can belong to other species.

1. Indole Acetamide Hydrolase, EC 3.5.1.4
   Indole-3-acetamide + H2O => Indoleacetate + NH3  (cytosol)
   Genes: vei:Veis_0353 or lagg:B0E33_10030

2. Indole-3-acetaldehyde:NAD+ oxidoreductase, EC 1.2.1.3
   Indoleacetaldehyde + H2O + NAD <=> NADH + 2 H+ + Indoleacetate  (cytosol)
   Genes: euc:EC1_04020

3. 5-Hydroxyindoleacetaldehyde:NAD+ oxidoreductase, EC 1.2.1.3
   5-Hydroxyindoleacetaldehyde + H2O + NAD <=> 5-Hydroxyindoleacetate + NADH + 2 H+  (cytosol)
   Genes: euc:EC1_04020

4. 2-Aminomuconate Aminohydrolase, EC 3.5.99.5
   o-Aminomuconate + H2O => 4-Oxalocrotonate + NH3  (cytosol)
   Genes: mmai:sS8_3505

Genes: vei:Veis_0353, lagg:B0E33_10030, euc:EC1_04020, mmai:sS8_3505